AGORA2 Escherichia coli BCE007 MS 11: Thiamine metabolism
Organism: Escherichia coli BCE007 MS 11
15 reactions and 23 genes.

1. 4-amino-5-hydroxymethyl-2-methylpyrimidine synthetase (AHMMPS)
   5-amino-1-(5-phospho-D-ribosyl)imidazole + H2O -> 4-Amino-5-hydroxymethyl-2-methylpyrimidine + glycolaldehyde + 0.5 O2 + phosphate  (cytosol)
   Genes: ECBCE007MS11_RS04000

2. hydroxymethylpyrimidine kinase (ATP) (HMPK1), EC 2.7.1.49
   4-Amino-5-hydroxymethyl-2-methylpyrimidine + ATP -> 4-Amino-2-methyl-5-phosphomethylpyrimidine + ADP + H+  (cytosol)
   Genes: ECBCE007MS11_RS13665

3. phosphomethylpyrimidine kinase (PMPK), EC 2.7.4.7
   4-Amino-2-methyl-5-phosphomethylpyrimidine + ATP -> 2-Methyl-4-amino-5-hydroxymethylpyrimidine diphosphate + ADP  (cytosol)
   Genes: 1116113.3.2413_18.peg

4. thiamine-phosphate diphosphorylase (TMPPP), EC 2.5.1.3
   2-Methyl-4-amino-5-hydroxymethylpyrimidine diphosphate + 4-Methyl-5-(2-phosphoethyl)-thiazole + H+ -> Diphosphate + Thiamin monophosphate  (cytosol)
   Genes: ECBCE007MS11_RS04005

5. Thiamin Phosphatase (THMP), EC 3.1.3.1, 3.1.3.100, 3.1.3.2
   H2O + Thiamin monophosphate -> phosphate + Thiamin  (cytosol)
   Genes: WP_001299673.1

6. thiamine kinase (TMK), EC 2.7.1.89
   ATP + Thiamin -> ADP + H+ + Thiamin monophosphate  (cytosol)
   Genes: WP_001116592.1 or ECBCE007MS11_RS18265

7. thiamine-phosphate kinase (TMPK), EC 2.7.4.16
   ATP + Thiamin monophosphate -> ADP + Thiamine diphosphate  (cytosol)
   Genes: ECBCE007MS11_RS22140 or WP_000742107.1

8. Thiamine-phosphate diphosphorylase (TMPPP_1)
   2-Methyl-4-amino-5-hydroxymethylpyrimidine diphosphate + 4-Methyl-5-[2-(phosphonooxy)ethyl]-1,3-thiazole-2-carboxylate + 2 H+ <-> CO2 + Diphosphate + Thiamin monophosphate  (cytosol)
   Genes: 1116113.3.4549_5.peg

9. thiaminase (TMN), EC 3.5.99.2
   H2O + Thiamin -> 4-Amino-5-hydroxymethyl-2-methylpyrimidine + 4-Methyl-5-(2-hydroxyethyl)-thiazole + H+  (cytosol)
   Genes: WP_000766900.1 or ECBCE007MS11_RS20425 or WP_001237072.1

10. hydroxyethylthiazole kinase (HETZK), EC 2.7.1.50
   4-Methyl-5-(2-hydroxyethyl)-thiazole + ATP -> 4-Methyl-5-(2-phosphoethyl)-thiazole + ADP + H+  (cytosol)
   Genes: WP_001195568.1 or ECBCE007MS11_RS13660

11. 4-amino-2-methyl-5-phosphomethylpyrimidine synthetase (AMPMS2)
   5-amino-1-(5-phospho-D-ribosyl)imidazole + H2O + NAD+ -> 4-Amino-2-methyl-5-phosphomethylpyrimidine + 2 Formate + 3 H+ + NADH  (cytosol)

12. 4-amino-2-methyl-5-phosphomethylpyrimidine synthetase (AMPMS3)
   5-amino-1-(5-phospho-D-ribosyl)imidazole + S-Adenosyl-L-methionine -> 4-Amino-2-methyl-5-phosphomethylpyrimidine + carbon monoxide + 5-Deoxyadenosine + Formate + 2 H+ + L-methionine  (cytosol)
   Genes: 1116113.3.4550_16.peg

13. tRNA uracil 4-sulfurtransferase (THII)
   Adenylyl-[ThiS protein] + S-sulfanylcysteine-[IscS protein] + NADPH <-> AMP + HS-[IscS protein] + NADP+ + Thiocarboxy-[ThiS protein]  (cytosol)
   Genes: 1116113.3.543_15.peg

14. Thiazole synthase (DXYTST)
   1-deoxy-D-xylulose 5-phosphate + Iminoglycine + Thiocarboxy-[ThiS protein] <-> 2-[(2R,5Z)-2-Carboxy-4-methylthiazol-5(2H)-ylidene]ethyl phosphate + 2 H2O + H+ + [ThiS protein]  (cytosol)
   Genes: 1116113.3.4546.peg

15. thiazole phosphate synthesis (THZPSN)
   ATP + L-cysteine + 1-deoxy-D-xylulose 5-phosphate + L-tyrosine -> 4-Hydroxy-benzyl alcohol + 4-Methyl-5-(2-phosphoethyl)-thiazole + L-alanine + AMP + CO2 + H2O + H+ + Diphosphate  (cytosol)
   Genes: ECBCE007MS11_RS04020 and (ECBCE007MS11_RS04015 or WP_001166232.1) and ECBCE007MS11_RS04010 and unknown gene and WP_000577988.1 and unknown gene